One subsystem of . (ModelSEED/MicrobiomeNotebooks), a genome-scale metabolic model of Roseburia intestinalis: 34 reactions and 14 genes.
The model file names no subsystems; reactions are grouped by the subsystem or pathway that their identifiers have in BiGG, VMH, KEGG or MetaCyc, so a group may be only a fragment of its pathway.

1. (3R)-3-Hydroxybutanoyl-[acyl-carrier-protein] hydro-lyase, EC 2.3.1.85, 2.3.1.86, 4.2.1.58
   (R)-3-Hydroxyoctanoyl-[acyl-carrier protein] <-> H2O + (2E)-Octenoyl-[acp]  (cytosol)
   Genes: GGDGDE_01630

2. Octanoyl-[acyl-carrier protein]:malonyl-CoA C-acyltransferase(decarboxylating, oxoacyl- and enoyl-reducing), EC 1.3.1.9, 2.3.1.86
   NADH + H+ + (2E)-Octenoyl-[acp] -> NAD + Octanoyl-ACP  (cytosol)
   Genes: GGDGDE_01610

3. Octanoyl-[acyl-carrier protein]:malonyl-[acyl-carrier-protein] C-acyltransferase (decarboxylating), EC 2.3.1.179, 2.3.1.180, 2.3.1.41
   Octanoyl-ACP + Malonyl-acyl-carrierprotein- -> CO2 + 3-oxodecanoyl-acp + ACP  (cytosol)
   Genes: GGDGDE_01640 or GGDGDE_01625

4. (3R)-3-Hydroxydecanoyl-[acyl-carrier-protein]:NADP+ oxidoreductase, EC 1.1.1.100, 2.3.1.85, 2.3.1.86
   NADP + (R)-3-Hydroxydecanoyl-[acyl-carrier protein] <-> NADPH + H+ + 3-oxodecanoyl-acp  (cytosol)
   Genes: GGDGDE_01620 or GGDGDE_01620 or GGDGDE_15020

5. [Acyl-carrier-protein] acetyltransferase
   CoA + H+ + hexadecanoyl-acp <-> Palmitoyl-CoA + ACP  (cytosol)
   Genes: GGDGDE_01615

6. Malonyl-CoA:[acyl-carrier-protein] S-malonyltransferase, EC 2.3.1.39, 2.3.1.85, 2.3.1.86
   H+ + Malonyl-CoA + ACP <-> CoA + Malonyl-acyl-carrierprotein-  (cytosol)
   Genes: GGDGDE_01615 and (GGDGDE_01605 or GGDGDE_15385)

7. butyryl-[acyl-carrier protein]:malonyl-[acyl-carrier-protein] C-acyltransferase (decarboxylating), EC 2.3.1.179, 2.3.1.180, 2.3.1.41
   Butyryl-ACP + Malonyl-acyl-carrierprotein- -> CO2 + 3-Oxohexanoyl-[acp] + ACP  (cytosol)
   Genes: GGDGDE_01640 or GGDGDE_01625

8. (3R)-3-Hydroxyhexanoyl-[acyl-carrier-protein]:NADP+ oxidoreductase, EC 1.1.1.100, 2.3.1.85, 2.3.1.86
   NADP + D-3-Hydroxyhexanoyl-[acp] <-> NADPH + 3-Oxohexanoyl-[acp]  (cytosol)
   Genes: GGDGDE_01620 or GGDGDE_01620 or GGDGDE_15020

9. acetyl-CoA:[acyl-carrier-protein] S-acetyltransferase, EC 2.3.1.179, 2.3.1.180, 2.3.1.38
   Acetyl-CoA + ACP <-> CoA + Acetyl-ACP  (cytosol)
   Genes: GGDGDE_01605 or GGDGDE_15385

10. Acyl-[acyl-carrier-protein]:malonyl-[acyl-carrier-protein] C-acyltransferase (decarboxylating), EC 2.3.1.179, 2.3.1.180, 2.3.1.41
   Malonyl-acyl-carrierprotein- + Acetyl-ACP -> CO2 + Acetoacetyl-ACP + ACP  (cytosol)
   Genes: GGDGDE_01640 or GGDGDE_01625

11. (3R)-3-Hydroxybutanoyl-[acyl-carrier protein]:NADP+ oxidoreductase, EC 1.1.1.100, 2.3.1.85, 2.3.1.86
   NADP + (R)-3-Hydroxybutanoyl-[acyl-carrier protein] <-> NADPH + Acetoacetyl-ACP  (cytosol)
   Genes: GGDGDE_01620 or GGDGDE_01620 or GGDGDE_15020

12. hexanoyl-[acyl-carrier protein]:malonyl-[acyl-carrier-protein] C-acyltransferase (decarboxylating), EC 2.3.1.179, 2.3.1.180, 2.3.1.41
   H+ + Hexanoyl-ACP + Malonyl-acyl-carrierprotein- -> CO2 + 3-oxooctanoyl-acp + ACP  (cytosol)
   Genes: GGDGDE_01640 or GGDGDE_01625

13. (3R)-3-Hydroxyoctanoyl-[acyl-carrier-protein]:NADP+ oxidoreductase, EC 1.1.1.100, 2.3.1.85, 2.3.1.86
   NADP + (R)-3-Hydroxyoctanoyl-[acyl-carrier protein] <-> NADPH + H+ + 3-oxooctanoyl-acp  (cytosol)
   Genes: GGDGDE_01620 or GGDGDE_01620 or GGDGDE_15020

14. FabH, EC 2.3.1.180
   Acetyl-CoA + Malonyl-acyl-carrierprotein- -> CoA + CO2 + Acetoacetyl-ACP  (cytosol)
   Genes: GGDGDE_01640

15. Decanoyl-[acyl-carrier protein]:malonyl-[acyl-carrier-protein] C-acyltransferase (decarboxylating), EC 2.3.1.179, 2.3.1.180, 2.3.1.41
   Decanoyl-ACP + Malonyl-acyl-carrierprotein- -> CO2 + 3-oxododecanoyl-acp + ACP  (cytosol)
   Genes: GGDGDE_01640 or GGDGDE_01625

16. (3R)-3-Hydroxydodecanoyl-[acyl-carrier-protein]:NADP+ oxidoreductase, EC 1.1.1.100, 2.3.1.85, 2.3.1.86
   NADP + D-3-Hydroxydodecanoyl-[acp] <-> NADPH + 3-oxododecanoyl-acp  (cytosol)
   Genes: GGDGDE_01620 or GGDGDE_01620 or GGDGDE_15020

17. dodecanoyl-[acyl-carrier-protein]:malonyl-[acyl-carrier-protein] C-acyltransferase (decarboxylating), EC 2.3.1.179, 2.3.1.180, 2.3.1.41
   Dodecanoyl-ACP + Malonyl-acyl-carrierprotein- -> CO2 + 3-oxotetradecanoyl-acp + ACP  (cytosol)
   Genes: GGDGDE_01640 or GGDGDE_01625

18. (3R)-3-Hydroxytetradecanoyl-[acyl-carrier-protein]:NADP+ oxidoreductase, EC 1.1.1.100, 2.3.1.85, 2.3.1.86
   NADP + HMA <-> NADPH + 3-oxotetradecanoyl-acp  (cytosol)
   Genes: GGDGDE_01620 or GGDGDE_01620 or GGDGDE_15020

19. Tetradecanoyl-[acyl-carrier protein]:malonyl-[acyl-carrier-protein] C-acyltransferase (decarboxylating), EC 2.3.1.179, 2.3.1.180, 2.3.1.41
   Myristoyl-ACP + Malonyl-acyl-carrierprotein- -> CO2 + 3-oxohexadecanoyl-acp + ACP  (cytosol)
   Genes: GGDGDE_01640 or GGDGDE_01625

20. (3R)-3-Hydroxypalmitoyl-[acyl-carrier-protein]:NADP+ oxidoreductase, EC 1.1.1.100, 2.3.1.85, 2.3.1.86
   NADP + R-3-hydroxypalmitoyl-acyl-carrierprotein- <-> NADPH + 3-oxohexadecanoyl-acp  (cytosol)
   Genes: GGDGDE_01620 or GGDGDE_01620 or GGDGDE_15020

21. (3R)-3-Hydroxybutanoyl-[acyl-carrier-protein] hydro-lyase, EC 4.2.1.58
   (R)-3-Hydroxybutanoyl-[acyl-carrier protein] <-> H2O + But-2-enoyl-[acyl-carrier protein]  (cytosol)
   Genes: GGDGDE_01630

22. Butyryl-[acyl-carrier protein]:malonyl-CoA C-acyltransferase(decarboxylating, oxoacyl- and enoyl-reducing), EC 1.3.1.9, 2.3.1.86
   NADH + 2 H+ + But-2-enoyl-[acyl-carrier protein] -> NAD + Butyryl-ACP  (cytosol)
   Genes: GGDGDE_01610

23. (3R)-3-Hydroxypalmitoyl-[acyl-carrier-protein] hydro-lyase, EC 2.3.1.85, 2.3.1.86, 4.2.1.59
   HMA <-> H2O + (2E)-Tetradecenoyl-[acp]  (cytosol)
   Genes: GGDGDE_01630

24. Tetradecanoyl-[acyl-carrier protein]:malonyl-CoA C-acyltransferase(decarboxylating, oxoacyl- and enoyl-reducing), EC 1.3.1.9, 2.3.1.86
   NADH + 2 H+ + (2E)-Tetradecenoyl-[acp] -> NAD + Myristoyl-ACP  (cytosol)
   Genes: GGDGDE_01610

25. (3R)-3-Hydroxybutanoyl-[acyl-carrier-protein] hydro-lyase, EC 2.3.1.85, 2.3.1.86, 4.2.1.58
   D-3-Hydroxyhexanoyl-[acp] <-> H2O + (2E)-Hexenoyl-[acp]  (cytosol)
   Genes: GGDGDE_01630

26. Hexanoyl-[acyl-carrier protein]:malonyl-CoA C-acyltransferase(decarboxylating, oxoacyl- and enoyl-reducing), EC 1.3.1.9, 2.3.1.86
   NADH + H+ + (2E)-Hexenoyl-[acp] -> NAD + Hexanoyl-ACP  (cytosol)
   Genes: GGDGDE_01610

27. Palmitate:CoA ligase (AMP-forming), EC 6.2.1.3
   ATP + CoA + Palmitate -> PPi + AMP + H+ + Palmitoyl-CoA  (cytosol)
   Genes: GGDGDE_17840 or GGDGDE_17845

28. (3R)-3-Hydroxybutanoyl-[acyl-carrier-protein] hydro-lyase, EC 2.3.1.85, 2.3.1.86, 4.2.1.58
   D-3-Hydroxydodecanoyl-[acp] <-> H2O + (2E)-Dodecenoyl-[acp]  (cytosol)
   Genes: GGDGDE_01630

29. Dodecanoyl-[acyl-carrier protein]:malonyl-CoA C-acyltransferase(decarboxylating, oxoacyl- and enoyl-reducing), EC 1.3.1.9, 2.3.1.86
   NADH + 2 H+ + (2E)-Dodecenoyl-[acp] -> NAD + Dodecanoyl-ACP  (cytosol)
   Genes: GGDGDE_01610

30. Acetyl-CoA:carbon-dioxide ligase (ADP-forming), EC 6.4.1.2
   ATP + Acetyl-CoA + H2CO3 -> ADP + Phosphate + H+ + Malonyl-CoA  (cytosol)
   Genes: GGDGDE_10535 or GGDGDE_01635 or GGDGDE_10545 or GGDGDE_01635 or GGDGDE_10545

31. (3R)-3-Hydroxypalmitoyl-[acyl-carrier-protein] hydro-lyase, EC 2.3.1.85, 2.3.1.86, 4.2.1.61
   R-3-hydroxypalmitoyl-acyl-carrierprotein- <-> H2O + (2E)-Hexadecenoyl-[acp]  (cytosol)
   Genes: GGDGDE_01630

32. Hexadecanoyl-[acyl-carrier protein]:malonyl-CoA C-acyltransferase(decarboxylating, oxoacyl- and enoyl-reducing), EC 1.3.1.9, 2.3.1.86
   NADH + H+ + (2E)-Hexadecenoyl-[acp] -> NAD + hexadecanoyl-acp  (cytosol)
   Genes: GGDGDE_01610

33. (3R)-3-Hydroxybutanoyl-[acyl-carrier-protein] hydro-lyase, EC 2.3.1.85, 2.3.1.86, 4.2.1.58
   (R)-3-Hydroxydecanoyl-[acyl-carrier protein] <-> H2O + H+ + (2E)-Decenoyl-[acp]  (cytosol)
   Genes: GGDGDE_01630

34. Decanoyl-[acyl-carrier protein]:malonyl-CoA C-acyltransferase(decarboxylating, oxoacyl- and enoyl-reducing), EC 1.3.1.9, 2.3.1.86
   NADH + 2 H+ + (2E)-Decenoyl-[acp] -> NAD + Decanoyl-ACP  (cytosol)
   Genes: GGDGDE_01610

Subsystem: Fatty acid biosynthesis